A KEGG organism pathway
Organism: Leucobacter triazinivorans (Prokaryotes > Bacteria > Actinomycetota > Leucobacter)
The steps and any description are KEGG's general ones. This genome's genes are matched to them by orthology.

Reaction sequence 1
1) GTP => 2,5-Diamino-6-(5-phospho-D-ribosylamino)pyrimidin-4(3H)-one. GTP + 4 H2O <=> Formate + 2,5-Diamino-6-(5-phospho-D-ribosylamino)pyrimidin-4(3H)-one + 2 Orthophosphate (R00425, EC 3.5.4.25). Catalysed by 3,4-dihydroxy 2-butanone 4-phosphate synthase / GTP cyclohydrolase II: ribB (EVS81_07730).
2) 2,5-Diamino-6-(5-phospho-D-ribosylamino)pyrimidin-4(3H)-one => 5-Amino-6-(5'-phosphoribosylamino)uracil. 2,5-Diamino-6-(5-phospho-D-ribosylamino)pyrimidin-4(3H)-one + H2O <=> 5-Amino-6-(5'-phosphoribosylamino)uracil + Ammonia (R03459, EC 3.5.4.26). Catalysed by diaminohydroxyphosphoribosylaminopyrimidine deaminase / 5-amino-6-(5-phosphoribosylamino)uracil reductase: EVS81_07720.
3) 5-Amino-6-(5'-phosphoribosylamino)uracil => 5-Amino-6-(5'-phospho-D-ribitylamino)uracil. 5-Amino-6-(5'-phospho-D-ribitylamino)uracil + NADP+ <=> 5-Amino-6-(5'-phosphoribosylamino)uracil + NADPH + H+ (R03458, EC 1.1.1.193). Catalysed by diaminohydroxyphosphoribosylaminopyrimidine deaminase / 5-amino-6-(5-phosphoribosylamino)uracil reductase: EVS81_07720.
4) 5-Amino-6-(5'-phospho-D-ribitylamino)uracil => 5-Amino-6-(1-D-ribitylamino)uracil. 5-Amino-6-(5'-phospho-D-ribitylamino)uracil + H2O <=> 5-Amino-6-(1-D-ribitylamino)uracil + Orthophosphate (R07280, EC 3.1.3.104). Catalysed by 5-amino-6-(5-phospho-D-ribitylamino)uracil phosphatase: EVS81_11070.
5) New starting compound: D-Ribulose 5-phosphate => L-3,4-Dihydroxybutan-2-one 4-phosphate. D-Ribulose 5-phosphate <=> L-3,4-Dihydroxybutan-2-one 4-phosphate + Formate (R07281, EC 4.1.99.12). Catalysed by 3,4-dihydroxy 2-butanone 4-phosphate synthase / GTP cyclohydrolase II: ribB.
6) 5-Amino-6-(1-D-ribitylamino)uracil + L-3,4-Dihydroxybutan-2-one 4-phosphate => 6,7-Dimethyl-8-(D-ribityl)lumazine. 5-Amino-6-(1-D-ribitylamino)uracil + L-3,4-Dihydroxybutan-2-one 4-phosphate <=> 6,7-Dimethyl-8-(D-ribityl)lumazine + 2 H2O + Orthophosphate (R04457, EC 2.5.1.78). Catalysed by 6,7-dimethyl-8-ribityllumazine synthase: EVS81_07735.
7) 6,7-Dimethyl-8-(D-ribityl)lumazine => Riboflavin. 2 6,7-Dimethyl-8-(D-ribityl)lumazine <=> Riboflavin + 5-Amino-6-(1-D-ribitylamino)uracil (R00066, EC 2.5.1.9). Catalysed by riboflavin synthase: EVS81_07725.
8) Riboflavin => FMN. ATP + Riboflavin <=> ADP + FMN (R00549, EC 2.7.1.26). Catalysed by riboflavin kinase / FMN adenylyltransferase: EVS81_11800.
9) FMN => FAD. ATP + FMN <=> Diphosphate + FAD (R00161, EC 2.7.7.2). Catalysed by riboflavin kinase / FMN adenylyltransferase: EVS81_11800.

Reaction sequence 2
1) L-Glutamyl-tRNA(Glu) => (S)-4-Amino-5-oxopentanoate. L-Glutamyl-tRNA(Glu) + NADPH + H+ <=> (S)-4-Amino-5-oxopentanoate + tRNA(Glu) + NADP+ (R04109, EC 1.2.1.70). Catalysed by glutamyl-tRNA reductase: EVS81_06825.
2) (S)-4-Amino-5-oxopentanoate => 5-Aminolevulinate. 5-Aminolevulinate <=> (S)-4-Amino-5-oxopentanoate (R02272, EC 5.4.3.8). Catalysed by glutamate-1-semialdehyde 2,1-aminomutase: EVS81_02665, EVS81_06800, EVS81_11990.
3) 5-Aminolevulinate => Porphobilinogen. 2 5-Aminolevulinate <=> Porphobilinogen + 2 H2O (R00036, EC 4.2.1.24). Catalysed by porphobilinogen synthase: hemB (EVS81_06805).
4) Porphobilinogen => Hydroxymethylbilane. 4 Porphobilinogen + H2O <=> Hydroxymethylbilane + 4 Ammonia (R00084, EC 2.5.1.61). Catalysed by hydroxymethylbilane synthase: hemC (EVS81_06810).
5) Hydroxymethylbilane => Uroporphyrinogen III. Hydroxymethylbilane <=> Uroporphyrinogen III + H2O (R03165, EC 4.2.1.75). Catalysed by uroporphyrinogen-III synthase: EVS81_08085.
6) Uroporphyrinogen III => Coproporphyrinogen III. Uroporphyrinogen III <=> Coproporphyrinogen III + 4 CO2 (R03197, EC 4.1.1.37). Catalysed by uroporphyrinogen decarboxylase: hemE (EVS81_06820).
7) Coproporphyrinogen III => Coproporphyrin III. Coproporphyrinogen III + 3 Oxygen <=> Coproporphyrin III + 3 Hydrogen peroxide (R04178, EC 1.3.3.15). Catalysed by protoporphyrinogen/coproporphyrinogen III oxidase: EVS81_06815, EVS81_08105.
8) Coproporphyrin III => Fe-coproporphyrin III. Fe-coproporphyrin III + 2 H+ <=> Coproporphyrin III + Fe2+ (R11329, EC 4.99.1.9). Catalysed by protoporphyrin/coproporphyrin ferrochelatase: EVS81_00320, EVS81_03450.
9) Fe-coproporphyrin III => Heme. Fe-coproporphyrin III + 2 Hydrogen peroxide <=> Heme + 2 CO2 + 4 H2O (R11522, EC 1.3.98.5). Catalysed by hydrogen peroxide-dependent heme synthase: EVS81_00325.

Reaction sequence 3
1) L-Aspartate => Iminoaspartate. L-Aspartate + Oxygen <=> Iminoaspartate + Hydrogen peroxide (R00481, EC 1.4.3.16). Catalysed by L-aspartate oxidase: EVS81_04665.
2) Iminoaspartate => Quinolinate. Quinolinate + 2 H2O + Orthophosphate <=> Iminoaspartate + Glycerone phosphate (R04292, EC 2.5.1.72). Catalysed by quinolinate synthase: nadA (EVS81_04670).
3) Quinolinate => Nicotinate D-ribonucleotide. Nicotinate D-ribonucleotide + Diphosphate + CO2 <=> Quinolinate + 5-Phospho-alpha-D-ribose 1-diphosphate (R03348, EC 2.4.2.19). Catalysed by nicotinate-nucleotide pyrophosphorylase (carboxylating): EVS81_04660.
4) Nicotinate D-ribonucleotide => Deamino-NAD+. ATP + Nicotinate D-ribonucleotide <=> Diphosphate + Deamino-NAD+ (R03005, EC 2.7.7.18). Catalysed by nicotinate-nucleotide adenylyltransferase: EVS81_14990.
5) Deamino-NAD+ => NAD+. ATP + Deamino-NAD+ + Ammonia <=> AMP + Diphosphate + NAD+ (R00189, EC 6.3.1.5). Catalysed by NAD+ synthase: nadE (EVS81_14765).

Reaction sequence 4
1) Pantothenate => D-4'-Phosphopantothenate. ATP + Pantothenate <=> ADP + D-4'-Phosphopantothenate (R03018, EC 2.7.1.33). Catalysed by type I pantothenate kinase: EVS81_03805.
2) D-4'-Phosphopantothenate => (R)-4'-Phosphopantothenoyl-L-cysteine. CTP + D-4'-Phosphopantothenate + L-Cysteine <=> CMP + Diphosphate + (R)-4'-Phosphopantothenoyl-L-cysteine (R04231, EC 6.3.2.5). Catalysed by phosphopantothenoylcysteine decarboxylase / phosphopantothenate---cysteine ligase: EVS81_02085.
3) (R)-4'-Phosphopantothenoyl-L-cysteine => Pantetheine 4'-phosphate. (R)-4'-Phosphopantothenoyl-L-cysteine <=> Pantetheine 4'-phosphate + CO2 (R03269, EC 4.1.1.36). Catalysed by phosphopantothenoylcysteine decarboxylase / phosphopantothenate---cysteine ligase: EVS81_02085.
4) Pantetheine 4'-phosphate => Dephospho-CoA. ATP + Pantetheine 4'-phosphate <=> Diphosphate + Dephospho-CoA (R03035, EC 2.7.7.3). Catalysed by pantetheine-phosphate adenylyltransferase: EVS81_15385.
5) Dephospho-CoA => CoA. ATP + Dephospho-CoA <=> ADP + CoA (R00130, EC 2.7.1.24). Catalysed by dephospho-CoA kinase: EVS81_14945.

Reaction sequence 5
1) IMP => N6-(1,2-Dicarboxyethyl)-AMP. GTP + IMP + L-Aspartate <=> GDP + Orthophosphate + N6-(1,2-Dicarboxyethyl)-AMP (R01135, EC 6.3.4.4). Catalysed by adenylosuccinate synthase: EVS81_07985.
2) N6-(1,2-Dicarboxyethyl)-AMP => AMP. N6-(1,2-Dicarboxyethyl)-AMP <=> Fumarate + AMP (R01083, EC 4.3.2.2). Catalysed by adenylosuccinate lyase: EVS81_09060.
3) AMP => ADP. ATP + AMP <=> 2 ADP (R00127, EC 2.7.4.3). Catalysed by adenylate kinase: EVS81_04020.
4) ADP => ATP. ATP + NDP <=> ADP + Nucleoside triphosphate (R00331, EC 2.7.4.6). Catalysed by nucleoside-diphosphate kinase: EVS81_00800.

Reaction sequence 6
1) Octanoyl-[acp] => [Lipoyl-carrier protein E2]-N6-octanoyl-L-lysine. Octanoyl-[acp] + Lipoyl-carrier protein E2 <=> [Lipoyl-carrier protein E2]-N6-octanoyl-L-lysine + Acyl-carrier protein (R12427, EC 2.3.1.181). Catalysed by lipoyl(octanoyl) transferase: lipB (EVS81_02640).
2) [Lipoyl-carrier protein E2]-N6-octanoyl-L-lysine => Enzyme N6-(dihydrolipoyl)lysine. [Lipoyl-carrier protein E2]-N6-octanoyl-L-lysine + [Fe-S] cluster scaffold protein carrying a [4Fe-4S]2+ cluster + 2 S-Adenosyl-L-methionine + 2 Reduced [2Fe-2S] ferredoxin + 8 H+ <=> Enzyme N6-(dihydrolipoyl)lysine + [Fe-S] cluster scaffold protein + 2 Hydrogen sulfide + 4 Fe2+ + 2 L-Methionine + 2 5'-Deoxyadenosine + 2 Oxidized [2Fe-2S] ferredoxin (R12423, EC 2.8.1.8). Catalysed by lipoyl synthase: lipA (EVS81_02645).
3) From the substrate of step 1: Octanoyl-[acp] => [Glycine cleavage system H]-N6-octanoyl-L-lysine. Octanoyl-[acp] + Glycine cleavage system H <=> [Glycine cleavage system H]-N6-octanoyl-L-lysine + Acyl-carrier protein (R12428, EC 2.3.1.181). Catalysed by lipoyl(octanoyl) transferase: lipB.
4) [Glycine cleavage system H]-N6-octanoyl-L-lysine => Dihydrolipoylprotein. [Glycine cleavage system H]-N6-octanoyl-L-lysine + [Fe-S] cluster scaffold protein carrying a [4Fe-4S]2+ cluster + 2 S-Adenosyl-L-methionine + 2 Reduced [2Fe-2S] ferredoxin + 8 H+ <=> Dihydrolipoylprotein + [Fe-S] cluster scaffold protein + 2 Hydrogen sulfide + 4 Fe2+ + 2 L-Methionine + 2 5'-Deoxyadenosine + 2 Oxidized [2Fe-2S] ferredoxin (R12424, EC 2.8.1.8). Catalysed by lipoyl synthase: lipA.

Reaction sequence 7 (genes listed for only part of it)
1) L-Glutamate => L-Glutamyl-tRNA(Glu). tRNA(Glu) + L-Glutamate + ATP <=> L-Glutamyl-tRNA(Glu) + Diphosphate + AMP (R05578, EC 6.1.1.17). Catalysed by glutamyl-tRNA synthetase: EVS81_14505, EVS81_15055.
2) L-Glutamyl-tRNA(Glu) => (S)-4-Amino-5-oxopentanoate. Reaction R04109 (EVS81_06825), as in step 1 of reaction sequence 2.
3) (S)-4-Amino-5-oxopentanoate => 5-Aminolevulinate. Reaction R02272 (EVS81_02665, EVS81_06800, EVS81_11990), as in step 2 of reaction sequence 2.
4) 5-Aminolevulinate => Porphobilinogen. Reaction R00036 (hemB), as in step 3 of reaction sequence 2.
5) Porphobilinogen => Hydroxymethylbilane. Reaction R00084 (hemC), as in step 4 of reaction sequence 2.
6) Hydroxymethylbilane => Uroporphyrinogen III. Reaction R03165 (EVS81_08085), as in step 5 of reaction sequence 2.
7) Uroporphyrinogen III => Coproporphyrinogen III. Reaction R03197 (hemE), as in step 6 of reaction sequence 2.
8) Coproporphyrinogen III => Protoporphyrinogen IX. Reaction R03220 or R06895. No gene is listed for this step.
9) Protoporphyrinogen IX => Protoporphyrin. Protoporphyrinogen IX + 3 Oxygen <=> Protoporphyrin + 3 Hydrogen peroxide (R03222, EC 1.3.3.4). Catalysed by protoporphyrinogen/coproporphyrinogen III oxidase: EVS81_06815, EVS81_08105.
10) Protoporphyrin => Heme. Protoporphyrin + Fe2+ <=> Heme + 2 H+ (R00310, EC 4.98.1.1). Catalysed by protoporphyrin/coproporphyrin ferrochelatase: EVS81_00320, EVS81_03450.

Reaction sequence 8
1) L-Glutamine => Carbamoyl phosphate. 2 ATP + L-Glutamine + HCO3- + H2O <=> 2 ADP + Orthophosphate + L-Glutamate + Carbamoyl phosphate (R00575, EC 6.3.5.5). Catalysed by carbamoyl-phosphate synthase large subunit: carB (EVS81_00240); carbamoyl-phosphate synthase small subunit: carA (EVS81_00235).
2) Carbamoyl phosphate => N-Carbamoyl-L-aspartate. Carbamoyl phosphate + L-Aspartate <=> Orthophosphate + N-Carbamoyl-L-aspartate (R01397, EC 2.1.3.2). Catalysed by aspartate carbamoyltransferase catalytic subunit: EVS81_00225.
3) N-Carbamoyl-L-aspartate => (S)-Dihydroorotate. (S)-Dihydroorotate + H2O <=> N-Carbamoyl-L-aspartate (R01993, EC 3.5.2.3). Catalysed by dihydroorotase: EVS81_00230.
4) (S)-Dihydroorotate => Orotate. (S)-Dihydroorotate + Quinone <=> Orotate + Hydroquinone (R01868, EC 1.3.5.2). Catalysed by dihydroorotate dehydrogenase: EVS81_01135.
5) Orotate + 5-Phospho-alpha-D-ribose 1-diphosphate => Orotidine 5'-phosphate. Orotidine 5'-phosphate + Diphosphate <=> Orotate + 5-Phospho-alpha-D-ribose 1-diphosphate (R01870, EC 2.4.2.10). Catalysed by orotate phosphoribosyltransferase: EVS81_10475.
6) Orotidine 5'-phosphate => UMP. Orotidine 5'-phosphate <=> UMP + CO2 (R00965, EC 4.1.1.23). Catalysed by orotidine-5'-phosphate decarboxylase: pyrF (EVS81_00245).

Reaction sequence 9 (genes listed for only part of it)
1) Chorismate <=> Isochorismate. Reaction R01717. No gene is listed for this step.
2) Isochorismate => 2-Succinyl-5-enolpyruvyl-6-hydroxy-3-cyclohexene-1-carboxylate. Isochorismate + 2-Oxoglutarate <=> 2-Succinyl-5-enolpyruvyl-6-hydroxy-3-cyclohexene-1-carboxylate + CO2 (R08165, EC 2.2.1.9). Catalysed by 2-succinyl-5-enolpyruvyl-6-hydroxy-3-cyclohexene-1-carboxylate synthase: menD (EVS81_10395).
3) 2-Succinyl-5-enolpyruvyl-6-hydroxy-3-cyclohexene-1-carboxylate => (1R,6R)-6-Hydroxy-2-succinylcyclohexa-2,4-diene-1-carboxylate. Reaction R08166. No gene is listed for this step.
4) (1R,6R)-6-Hydroxy-2-succinylcyclohexa-2,4-diene-1-carboxylate => 2-Succinylbenzoate. 2-Succinylbenzoate + H2O <=> (1R,6R)-6-Hydroxy-2-succinylcyclohexa-2,4-diene-1-carboxylate (R04031, EC 4.2.1.113). Catalysed by o-succinylbenzoate synthase: EVS81_10920.
5) 2-Succinylbenzoate => 2-Succinylbenzoyl-CoA. ATP + 2-Succinylbenzoate + CoA <=> AMP + Diphosphate + 2-Succinylbenzoyl-CoA (R04030, EC 6.2.1.26). Catalysed by o-succinylbenzoate---CoA ligase: EVS81_10935.
6) 2-Succinylbenzoyl-CoA => 1,4-Dihydroxy-2-naphthoyl-CoA. 2-Succinylbenzoyl-CoA <=> 1,4-Dihydroxy-2-naphthoyl-CoA + H2O (R07263, EC 4.1.3.36). Catalysed by naphthoate synthase: EVS81_10930.
7) 1,4-Dihydroxy-2-naphthoyl-CoA => 1,4-Dihydroxy-2-naphthoate. Reaction R07262. No gene is listed for this step.
8) 1,4-Dihydroxy-2-naphthoate + all-trans-Polyprenyl diphosphate => Demethylmenaquinol. all-trans-Polyprenyl diphosphate + 1,4-Dihydroxy-2-naphthoate <=> Demethylmenaquinol + Diphosphate + CO2 (R10757, EC 2.5.1.74). Catalysed by 1,4-dihydroxy-2-naphthoate polyprenyltransferase: EVS81_10940.
9) Demethylmenaquinol => Menaquinol. Demethylmenaquinol + S-Adenosyl-L-methionine <=> Menaquinol + S-Adenosyl-L-homocysteine (R09736, EC 2.1.1.163). Catalysed by demethylmenaquinone methyltransferase / 2-methoxy-6-polyprenyl-1,4-benzoquinol methylase: ubiE (EVS81_10410).

Reaction sequence 10 (genes listed for only part of it)
1) L-Tryptophan => L-Formylkynurenine. L-Tryptophan + Oxygen <=> L-Formylkynurenine (R00678, EC 1.13.11.11). Catalysed by tryptophan 2,3-dioxygenase: EVS81_08505.
2) L-Formylkynurenine => L-Kynurenine. Reaction R01959. No gene is listed for this step.
3) L-Kynurenine => 3-Hydroxy-L-kynurenine. Reaction R01960. No gene is listed for this step.
4) 3-Hydroxy-L-kynurenine => 3-Hydroxyanthranilate. 3-Hydroxy-L-kynurenine + H2O <=> 3-Hydroxyanthranilate + L-Alanine (R02668, EC 3.7.1.3). Catalysed by kynureninase: kynU (EVS81_07960), EVS81_08515.
5) 3-Hydroxyanthranilate => 2-Amino-3-carboxymuconate semialdehyde. 3-Hydroxyanthranilate + Oxygen <=> 2-Amino-3-carboxymuconate semialdehyde (R02665, EC 1.13.11.6). Catalysed by 3-hydroxyanthranilate 3,4-dioxygenase: EVS81_03245.
6) 2-Amino-3-carboxymuconate semialdehyde => Quinolinate. Quinolinate + H2O <=> 2-Amino-3-carboxymuconate semialdehyde (R04293). Non-enzymatic.
7) Quinolinate => Nicotinate D-ribonucleotide. Reaction R03348 (EVS81_04660), as in step 3 of reaction sequence 3.
8) Nicotinate D-ribonucleotide => Deamino-NAD+. Reaction R03005 (EVS81_14990), as in step 4 of reaction sequence 3.
9) Deamino-NAD+ => NAD+. Reaction R00189 (nadE), as in step 5 of reaction sequence 3.

Reaction sequence 11 (genes listed for only part of it)
1) L-Valine <=> 3-Methyl-2-oxobutanoic acid. L-Valine + 2-Oxoglutarate <=> 3-Methyl-2-oxobutanoic acid + L-Glutamate (R01214, EC 2.6.1.42). Catalysed by branched-chain amino acid aminotransferase: EVS81_14445.
2) 3-Methyl-2-oxobutanoic acid => 2-Dehydropantoate. 5,10-Methylenetetrahydrofolate + 3-Methyl-2-oxobutanoic acid + H2O <=> Tetrahydrofolate + 2-Dehydropantoate (R01226, EC 2.1.2.11). Catalysed by 3-methyl-2-oxobutanoate hydroxymethyltransferase: panB (EVS81_07495).
3) 2-Dehydropantoate => (R)-Pantoate. (R)-Pantoate + NADP+ <=> 2-Dehydropantoate + NADPH + H+ (R02472, EC 1.1.1.169). Catalysed by 2-dehydropantoate 2-reductase: EVS81_09655.
4) New starting compound: L-Aspartate => beta-Alanine. Reaction R00489. No gene is listed for this step.
5) (R)-Pantoate + beta-Alanine => Pantothenate. ATP + (R)-Pantoate + beta-Alanine <=> AMP + Diphosphate + Pantothenate (R02473, EC 6.3.2.1). Catalysed by pantoate--beta-alanine ligase: EVS81_07500.

Reaction sequence 12 (genes listed for only part of it)
1) GTP => (8S)-3',8-Cyclo-7,8-dihydroguanosine 5'-triphosphate. GTP + S-Adenosyl-L-methionine + Reduced acceptor <=> (8S)-3',8-Cyclo-7,8-dihydroguanosine 5'-triphosphate + 5'-Deoxyadenosine + L-Methionine + Acceptor (R09394, EC 4.1.99.22). Catalysed by GTP 3',8-cyclase: moaA (EVS81_03125).
2) (8S)-3',8-Cyclo-7,8-dihydroguanosine 5'-triphosphate => Precursor Z. (8S)-3',8-Cyclo-7,8-dihydroguanosine 5'-triphosphate + H2O <=> Precursor Z + Diphosphate (R11372, EC 4.6.1.17). Catalysed by cyclic pyranopterin monophosphate synthase: moaC (EVS81_03155).
3) Precursor Z => Molybdopterin. Precursor Z + 2 Thiocarboxy-[sulfur-carrier protein] <=> Molybdopterin + 2 Sulfur-carrier protein (R09395, EC 2.8.1.12). Catalysed by molybdopterin synthase catalytic subunit: EVS81_03130.
4) Molybdopterin => Adenylated molybdopterin. Reaction R09726. No gene is listed for this step.
5) Adenylated molybdopterin => Molybdoenzyme molybdenum cofactor. Adenylated molybdopterin + Molybdate <=> Molybdoenzyme molybdenum cofactor + AMP + H2O (R09735, EC 2.10.1.1). Catalysed by molybdopterin molybdotransferase: EVS81_03075, EVS81_03150.

Reaction sequence 13 (genes listed for only part of it)
1) UMP <=> UDP. ATP + UMP <=> ADP + UDP (R00158, EC 2.7.4.22). Catalysed by uridylate kinase: EVS81_01905.
2) UDP <=> UTP. ATP + UDP <=> ADP + UTP (R00156, EC 2.7.4.6). Catalysed by nucleoside-diphosphate kinase: EVS81_00800.
3) UTP => CTP. Reaction R00571 or R00573. No gene is listed for this step.
4) CTP <=> CDP. ATP + CDP <=> ADP + CTP (R00570, EC 2.7.4.6). Catalysed by nucleoside-diphosphate kinase: EVS81_00800.

Reaction sequence 14 (genes listed for only part of it)
1) Tetrahydrofolate => 5,10-Methylenetetrahydrofolate. 5,10-Methylenetetrahydrofolate + Glycine + H2O <=> Tetrahydrofolate + L-Serine (R00945, EC 2.1.2.1). Catalysed by glycine hydroxymethyltransferase: EVS81_07355.
2) 5,10-Methylenetetrahydrofolate <=> 5,10-Methenyltetrahydrofolate. 5,10-Methylenetetrahydrofolate + NADP+ <=> 5,10-Methenyltetrahydrofolate + NADPH (R01220, EC 1.5.1.5). Catalysed by methylenetetrahydrofolate dehydrogenase (NADP+) / methenyltetrahydrofolate cyclohydrolase: EVS81_07350.
3) 5,10-Methenyltetrahydrofolate <=> 10-Formyltetrahydrofolate. 5,10-Methenyltetrahydrofolate + H2O <=> 10-Formyltetrahydrofolate + H+ (R01655, EC 3.5.4.9). Catalysed by methylenetetrahydrofolate dehydrogenase (NADP+) / methenyltetrahydrofolate cyclohydrolase: EVS81_07350.
4) 10-Formyltetrahydrofolate => Tetrahydrofolate. Reaction R00943. No gene is listed for this step.

Further reactions
- Malonyl-[acp] methyl ester => 3-Ketoglutaryl-[acp] methyl ester. Malonyl-[acp] methyl ester + Malonyl-[acyl-carrier protein] <=> 3-Ketoglutaryl-[acp] methyl ester + CO2 + Acyl-carrier protein (R10115, EC 2.3.1.179). Catalysed by 3-oxoacyl-[acyl-carrier-protein] synthase II: EVS81_00340.
- 3-Ketoglutaryl-[acp] methyl ester => 3-Hydroxyglutaryl-[acp] methyl ester. 3-Ketoglutaryl-[acp] methyl ester + NADPH + H+ <=> 3-Hydroxyglutaryl-[acp] methyl ester + NADP+ (R10116, EC 1.1.1.100). Catalysed by 3-oxoacyl-[acyl-carrier protein] reductase: EVS81_04390, EVS81_09320.
- Glutaryl-[acp] methyl ester => 3-Ketopimeloyl-[acp] methyl ester. Glutaryl-[acp] methyl ester + Malonyl-[acyl-carrier protein] <=> 3-Ketopimeloyl-[acp] methyl ester + CO2 + Acyl-carrier protein (R10119, EC 2.3.1.179). Catalysed by 3-oxoacyl-[acyl-carrier-protein] synthase II: EVS81_00340.
- 3-Ketopimeloyl-[acp] methyl ester => 3-Hydroxypimeloyl-[acp] methyl ester. 3-Ketopimeloyl-[acp] methyl ester + NADPH + H+ <=> 3-Hydroxypimeloyl-[acp] methyl ester + NADP+ (R10120, EC 1.1.1.100). Catalysed by 3-oxoacyl-[acyl-carrier protein] reductase: EVS81_04390, EVS81_09320.
- Thiamin monophosphate => Thiamin diphosphate. ATP + Thiamin monophosphate <=> ADP + Thiamin diphosphate (R00617, EC 2.7.4.16). Catalysed by thiamine-monophosphate kinase: thiL (EVS81_15330).
- 2-Methoxy-6-all-trans-polyprenyl-1,4-benzoquinol => 5-Methoxy-2-methyl-3-(all-trans-polyprenyl)benzene-1,4-diol. S-Adenosyl-L-methionine + 2-Methoxy-6-all-trans-polyprenyl-1,4-benzoquinol <=> S-Adenosyl-L-homocysteine + 5-Methoxy-2-methyl-3-(all-trans-polyprenyl)benzene-1,4-diol (R09737, EC 2.1.1.201). Catalysed by demethylmenaquinone methyltransferase / 2-methoxy-6-polyprenyl-1,4-benzoquinol methylase: ubiE.
- D-Fructose 6-phosphate => D-Mannose 6-phosphate. D-Mannose 6-phosphate <=> D-Fructose 6-phosphate (R00772, EC 5.3.1.8). Catalysed by mannose-6-phosphate isomerase: manA (EVS81_11790).
- 6-(Hydroxymethyl)-7,8-dihydropterin => Dihydropteroate. 6-(Hydroxymethyl)-7,8-dihydropterin + 4-Aminobenzoate <=> Dihydropteroate + H2O (R03066, EC 2.5.1.15). Catalysed by dihydropteroate synthase: folP (EVS81_05625).
- 6-Hydroxymethyl-7,8-dihydropterin diphosphate => Dihydropteroate. 6-Hydroxymethyl-7,8-dihydropterin diphosphate + 4-Aminobenzoate <=> Diphosphate + Dihydropteroate (R03067, EC 2.5.1.15). Catalysed by dihydropteroate synthase: folP.
- Dihydropteroate => Dihydrofolate. ATP + Dihydropteroate + L-Glutamate <=> ADP + Orthophosphate + Dihydrofolate (R02237, EC 6.3.2.12, 6.3.2.17). Catalysed by dihydrofolate synthase / folylpolyglutamate synthase: EVS81_00790.
- Dihydrofolate <=> Tetrahydrofolate. Tetrahydrofolate + NAD+ <=> Dihydrofolate + NADH + H+ (R00936, EC 1.5.1.3). Catalysed by dihydrofolate reductase: EVS81_02780.
- Dihydrofolate <=> Tetrahydrofolate. Tetrahydrofolate + NADP+ <=> Dihydrofolate + NADPH + H+ (R00939, EC 1.5.1.3). Catalysed by dihydrofolate reductase: EVS81_02780.
- D-Glucose 1-phosphate => UDP-glucose. UTP + D-Glucose 1-phosphate <=> Diphosphate + UDP-glucose (R00289, EC 2.7.7.9). Catalysed by UTP--glucose-1-phosphate uridylyltransferase: galU (EVS81_12300).
- UDP-glucose => UDP-glucuronate. UDP-glucose + H2O + 2 NAD+ <=> UDP-glucuronate + 2 NADH + 2 H+ (R00286, EC 1.1.1.22). Catalysed by UDPglucose 6-dehydrogenase: EVS81_07200.
- 2-Oxo-3-hydroxy-4-phosphobutanoate <=> O-Phospho-4-hydroxy-L-threonine. O-Phospho-4-hydroxy-L-threonine + 2-Oxoglutarate <=> 2-Oxo-3-hydroxy-4-phosphobutanoate + L-Glutamate (R05085, EC 2.6.1.52). Catalysed by phosphoserine aminotransferase: EVS81_12165.
- 6-Amino-6-deoxyfutalosine => Futalosine. 6-Amino-6-deoxyfutalosine + H2O <=> Futalosine + Ammonia (R10695, EC 3.5.4.40). Catalysed by aminodeoxyfutalosine deaminase: EVS81_02165.
- (2R)-O-Phospho-3-sulfolactate => (2R)-3-Sulfolactate. (2R)-O-Phospho-3-sulfolactate + H2O <=> (2R)-3-Sulfolactate + Orthophosphate (R05789, EC 3.1.3.71). Catalysed by 2-phosphosulfolactate phosphatase: EVS81_14130.
- 3-Aminopropanal => beta-Alanine. 3-Aminopropanal + NAD+ + H2O <=> beta-Alanine + NADH + H+ (R00904, EC 1.2.1.3). Catalysed by aldehyde dehydrogenase (NAD+): EVS81_11830.
- Chorismate => 4-Amino-4-deoxychorismate. Chorismate + L-Glutamine <=> 4-Amino-4-deoxychorismate + L-Glutamate (R01716, EC 2.6.1.85). Catalysed by para-aminobenzoate synthetase component II: EVS81_08740; para-aminobenzoate synthetase component I: EVS81_15655.
- Phylloquinone => Phylloquinol. Phylloquinone + NADH + H+ <=> Phylloquinol + NAD+ (R03816, EC 1.6.5.2). Catalysed by NAD(P)H dehydrogenase (quinone): EVS81_05320; NAD(P)H dehydrogenase (quinone): EVS81_09540.
- Heme => Heme O. Heme + H2O + trans,trans-Farnesyl diphosphate <=> Heme O + Diphosphate (R07411, EC 2.5.1.141). Catalysed by heme o synthase: EVS81_00920.
- Heme O => Heme A. Heme O + H2O + 2 Acceptor <=> Heme A + 2 Reduced acceptor (R07412, EC 1.17.99.9). Catalysed by heme a synthase: EVS81_00940.
- GTP => 7,8-Dihydroneopterin 3'-triphosphate. GTP + H2O <=> 7,8-Dihydroneopterin 3'-triphosphate + Formate (R00424, EC 3.5.4.16). Catalysed by GTP cyclohydrolase IA: folE (EVS81_05630).
- Menaquinone => Menaquinol. Menaquinone + H+ + NADH <=> Menaquinol + NAD+ (R02964, EC 1.6.5.2). Catalysed by NAD(P)H dehydrogenase (quinone): EVS81_05320; NAD(P)H dehydrogenase (quinone): EVS81_09540.
- NAD+ => NADP+. ATP + NAD+ <=> ADP + NADP+ (R00104, EC 2.7.1.23). Catalysed by NAD+ kinase: EVS81_06445.
- Dihydrofolate <=> Folate. Dihydrofolate + NAD+ <=> Folate + NADH + H+ (R02235, EC 1.5.1.3). Catalysed by dihydrofolate reductase: EVS81_02780.
- Folate => Tetrahydrofolate. Tetrahydrofolate + 2 NAD+ <=> Folate + 2 NADH + 2 H+ (R00937, EC 1.5.1.3). Catalysed by dihydrofolate reductase: EVS81_02780.
- Tetrahydrofolate <=> THF-L-glutamate. ATP + Tetrahydrofolate + L-Glutamate <=> ADP + Orthophosphate + THF-L-glutamate (R00942, EC 6.3.2.17). Catalysed by dihydrofolate synthase / folylpolyglutamate synthase: EVS81_00790.
- Folate => Tetrahydrofolate. Tetrahydrofolate + 2 NADP+ <=> Folate + 2 NADPH + 2 H+ (R00940, EC 1.5.1.3). Catalysed by dihydrofolate reductase: EVS81_02780.
- Dihydrofolate <=> Folate. Dihydrofolate + NADP+ <=> Folate + NADPH + H+ (R02236, EC 1.5.1.3). Catalysed by dihydrofolate reductase: EVS81_02780.
- Enzyme N6-(dihydrolipoyl)lysine <=> Enzyme N6-(lipoyl)lysine. Enzyme N6-(dihydrolipoyl)lysine + NAD+ <=> Enzyme N6-(lipoyl)lysine + NADH + H+ (R07618, EC 1.8.1.4). Catalysed by dihydrolipoyl dehydrogenase: lpdA (EVS81_00500).
- Pyridoxal <=> Pyridoxal phosphate. ATP + Pyridoxal <=> ADP + Pyridoxal phosphate (R00174, EC 2.7.1.35). Catalysed by pyridoxine kinase: pdxY (EVS81_15045).
- L-Methionine => S-Adenosyl-L-methionine. Orthophosphate + Diphosphate + S-Adenosyl-L-methionine <=> ATP + L-Methionine + H2O (R00177, EC 2.5.1.6). Catalysed by S-adenosylmethionine synthetase: EVS81_14810.
- Nicotinate => Nicotinate D-ribonucleotide. Nicotinate D-ribonucleotide + Diphosphate + ADP + Orthophosphate <=> Nicotinate + 5-Phospho-alpha-D-ribose 1-diphosphate + ATP + H2O + H+ (R01724, EC 6.3.4.21). Catalysed by nicotinate phosphoribosyltransferase: EVS81_01965.
- Pyridoxine <=> Pyridoxine phosphate. ATP + Pyridoxine <=> ADP + Pyridoxine phosphate (R01909, EC 2.7.1.35). Catalysed by pyridoxine kinase: pdxY.
- L-Cysteine => [Enzyme]-S-sulfanylcysteine. [Enzyme]-cysteine + L-Cysteine <=> [Enzyme]-S-sulfanylcysteine + L-Alanine (R07460, EC 2.8.1.7). Catalysed by cysteine desulfurase: EVS81_01855, EVS81_04655.
- Octanoic acid => [Lipoyl-carrier protein E2]-N6-octanoyl-L-lysine. ATP + Octanoic acid + Lipoyl-carrier protein E2 <=> [Lipoyl-carrier protein E2]-N6-octanoyl-L-lysine + AMP + Diphosphate (R12429, EC 6.3.1.20). Catalysed by lipoate---protein ligase: EVS81_09705.
- 7,8-Dihydrobiopterin => Tetrahydrobiopterin. Tetrahydrobiopterin + NADP+ <=> 7,8-Dihydrobiopterin + NADPH + H+ (R11765, EC 1.5.1.3). Catalysed by dihydrofolate reductase: EVS81_02780.
- THF-polyglutamate <=> THF-polyglutamate. ATP + THF-polyglutamate(n) + L-Glutamate <=> ADP + Orthophosphate + THF-polyglutamate(n+1) (R04241, EC 6.3.2.17). Catalysed by dihydrofolate synthase / folylpolyglutamate synthase: EVS81_00790.

Other genes on the map
- folK (EVS81_05620): 2-amino-4-hydroxy-6-hydroxymethyldihydropteridine diphosphokinase [K00950; EC 2.7.6.3]

This pathway is Biosynthesis of cofactors - Leucobacter triazinivorans.
KEGG pathway ltr01240
Class: Pathway map

Modules complete in this genome
- Riboflavin biosynthesis, plants and bacteria, GTP => riboflavin/FMN/FAD (M00125)
- Adenine ribonucleotide biosynthesis, IMP => ADP,ATP (M00049)
- NAD biosynthesis, aspartate => quinolinate => NAD (M00115)
- Coenzyme A biosynthesis, pantothenate => CoA (M00120)
- Lipoic acid biosynthesis, plants and bacteria, octanoyl-ACP => dihydrolipoyl-E2/H (M00881)
- Heme biosynthesis, bacteria, glutamyl-tRNA => coproporphyrin III => heme (M00926)
